One subsystem of Path2Models BMID000000140405, a genome-scale metabolic model of Rickettsia bellii (strain RML369-C): 21 reactions and 12 genes.
The model assigns no subsystems; reactions are grouped by the KEGG pathway of their KEGG reaction, so a group may be only a fragment of its pathway. Arrows are two-way because the pipeline did not curate directions.

- H(+) + 2-methoxy-6-(all-trans-octaprenyl)phenol + S-adenosyl-L-homocysteine <-> S-adenosyl-L-methionine + 3-(all-trans-octaprenyl)benzene-1,2-diol in the intracellular. S-adenosyl-L-methionine:3-(all-trans-octaprenyl)benzene-1,2-diol 2-O-methyltransferase (EC 2.1.1.222, 2.1.1.64), encoded by RBE_0456 or MetaCyc_GJCY_469_MONOMER.
- 3-(all-trans-octaprenyl)benzene-1,2-diol + H2O + NADP(+) <-> H(+) + 2-octaprenylphenol + dioxygen + NADPH in the intracellular. R04987 (EC 1.14.13.-), encoded by RBE_0249 or MetaCyc_GJCY_255_MONOMER.
- H(+) + 4-hydroxy-3-octaprenylbenzoate <-> CO(2) + 2-octaprenylphenol in the intracellular. 3-octaprenyl-4-hydroxybenzoate carboxy-lyase (EC 4.1.1.-), encoded by RBE_0172 or RBE_0926 or MetaCyc_GJCY_177_MONOMER.
- H(+) + 4-Hydroxy-3-polyprenylbenzoate <-> CO(2) + 2-Polyprenylphenol in the intracellular. 4-hydroxy-3-polyprenylbenzoate carboxy-lyase (EC 4.1.1.-), encoded by RBE_0172 or RBE_0926.
- H2O + NADP(+) + 2-Polyprenyl-6-hydroxyphenol <-> H(+) + dioxygen + 2-Polyprenylphenol + NADPH in the intracellular. 2-polyprenylphenol,NADPH:oxygen oxidoreductase (6-hydroxylating), encoded by RBE_0249.
- H2O + NADP(+) + 2-Polyprenyl-3-methyl-5-hydroxy-6-methoxy-1,4-benzoquinone <-> H(+) + dioxygen + NADPH + 2-Polyprenyl-3-methyl-6-methoxy-1,4-benzoquinone in the intracellular. R08775 (EC 1.14.13.-), encoded by RBE_1105.
- S-adenosyl-L-homocysteine + 2-Polyprenyl-3-methyl-6-methoxy-1,4-benzoquinone <-> S-adenosyl-L-methionine + 2-Polyprenyl-6-methoxy-1,4-benzoquinone in the intracellular. R08774 (EC 2.1.1.201), encoded by RBE_0248.
- H2O + 2-Polyprenyl-6-methoxy-1,4-benzoquinone <-> dioxygen + 2-Polyprenyl-6-methoxyphenol in the intracellular. R08773 (EC 1.14.13.-), encoded by RBE_0625.
- H(+) + S-adenosyl-L-homocysteine + 2-Polyprenyl-6-methoxyphenol <-> S-adenosyl-L-methionine + 2-Polyprenyl-6-hydroxyphenol in the intracellular. S-adenosyl-L-methionine:3-polyprenylcatechol 1-O-methyltransferase (EC 2.1.1.222), encoded by RBE_0456.
- S-adenosyl-L-homocysteine + Ubiquinone <-> S-adenosyl-L-methionine + 2-Polyprenyl-3-methyl-5-hydroxy-6-methoxy-1,4-benzoquinone in the intracellular. R08781 (EC 2.1.1.114, 2.1.1.64), encoded by RBE_0456.
- H(+) + S-adenosyl-L-homocysteine + Ubiquinone-8 <-> S-adenosyl-L-methionine + 5-hydroxy-6-methoxy-3-methyl-2-octaprenyl-1,4-benzoquinone in the intracellular. R05614 (EC 2.1.1.64), encoded by RBE_0456.
- H(+) + Phylloquinone + S-adenosyl-L-homocysteine <-> S-adenosyl-L-methionine + demethylphylloquinone in the intracellular. R06859 (EC 2.1.1.163), encoded by RBE_0248.
- H(+) + S-adenosyl-L-homocysteine + Menaquinone <-> S-adenosyl-L-methionine + 2-Demethylmenaquinone in the intracellular. S-adenosyl-L-methione:demethylmenaquinone methyltransferase (EC 2.1.1.163), encoded by RBE_0248.
- H(+) + S-adenosyl-L-homocysteine + 2-Octaprenyl-3-methyl-6-methoxy-1,4-benzoquinone <-> S-adenosyl-L-methionine + 6-methoxy-2-octaprenyl-1,4-benzoquinone in the intracellular. methyltransferase (EC 2.1.1.163, 2.1.1.201), encoded by RBE_0248.
- 2-methoxy-6-(all-trans-octaprenyl)phenol + dioxygen + NADPH <-> 6-methoxy-2-octaprenyl-1,4-benzoquinone + H2O + NADP(+) in the intracellular. R04989 (EC 1.14.13.-), encoded by RBE_0625.
- H(+) + H2O + NADP(+) + 2-Hexaprenyl-3-methyl-5-hydroxy-6-methoxy-1,4-benzoquinone <-> H(+) + dioxygen + NADPH + 2-Hexaprenyl-3-methyl-6-methoxy-1,4-benzoquinone in the intracellular. R04984 (EC 1.14.13.-), encoded by RBE_1105.
- 2-oxoglutarate + L-tyrosine zwitterion <-> 3-(4-hydroxyphenyl)pyruvate + L-glutamate in the intracellular. L-tyrosine:2-oxoglutarate aminotransferase (EC 2.6.1.1, 2.6.1.5, 2.6.1.57, 2.6.1.9), encoded by RBE_1333.
- H(+) + diphosphate(3-) + 4-Hydroxy-3-polyprenylbenzoate <-> 4-hydroxybenzoate + all-trans-Polyprenyl diphosphate in the intracellular. Polyisopentenylpyrolinate:4-hydroxybenzoate nonaprenyltransferase (EC 2.5.1.-, 2.5.1.39), encoded by RBE_0407.
- 4-hydroxybenzoate + all-trans-Octaprenyl diphosphate <-> diphosphate(3-) + 4-hydroxy-3-octaprenylbenzoate in the intracellular. all-trans-octaprenyl-diphosphate:4-hydroxybenzoate 3-octaprenyltransferase (EC 2.5.1.-, 2.5.1.39), encoded by RBE_0407.
- H(+) + diphosphate(3-) + nonaprenyl-4-hydroxybenzoate <-> 4-hydroxybenzoate + Solanesyl diphosphate in the intracellular. solanesyl-diphosphate:4-hydroxybenzoate nonaprenyltransferase (EC 2.5.1.39), no gene assigned.
- all-trans-Hexaprenyl diphosphate + 4-hydroxybenzoate <-> diphosphate(3-) + 3-hexaprenyl-4-hydroxybenzoate in the intracellular. R05616 (EC 2.5.1.-, 2.5.1.39), no gene assigned.

Subsystem: Ubiquinone and other terpenoid-quinone biosynthesis